Lysine metabolism in Pseudomonas putida KT2440
Subsystem of m9-EX_fru_e:1.32Context_Model (extrevaro/e-merlin), a genome-scale metabolic model of Pseudomonas putida KT2440. It holds 10 reactions and 9 genes.
The model file names no subsystems; reactions are grouped by the subsystem or pathway that their identifiers have in BiGG, VMH, KEGG or MetaCyc, so a group may be only a fragment of its pathway.

1. L PipecolateNADP 2 oxidoreductase (1PPDCRc), EC 1.5.1.1, 1.5.1.21, 1.5.1.25
   Delta1-Piperideine-2-carboxylate + H+ + Nicotinamide adenine dinucleotide phosphate - reduced → L-pipecolic acid; piperidine-2-carboxylic acid + Nicotinamide adenine dinucleotide phosphate  (cytosol)
   Genes: PP_3591

2. L Pipecolateoxygen 1 6 oxidoreductase (LPCOXc), EC 1.5.3.7
   L-pipecolic acid; piperidine-2-carboxylic acid + O2 → Hydrogen peroxide + H+ + 2,3,4,5-Tetrahydropyridine-2-carboxylate  (cytosol)
   Genes: PP_5257

3. 5-aminopentanoate:2-oxoglutarate aminotransferase (APTNAT), EC 2.6.1.48
   5-Aminopentanoate + 2-Oxoglutarate ⇌ L-Glutamate + 5-Oxopentanoate  (cytosol)
   Genes: PP_0214

4. Glutarate-semialdehyde:NAD+ oxidoreductase (OXPTNDH), EC 1.2.1.20
   H2O + Nicotinamide adenine dinucleotide + 5-Oxopentanoate ⇌ Glutarate + 2 H+ + Nicotinamide adenine dinucleotide - reduced  (cytosol)
   Genes: PP_0213

5. Glutarate hydroxylase (GLUTARH)
   2-Oxoglutarate + Glutarate + O2 → (S)-2-Hydroxyglutarate + CO2 + Succinate  (cytosol)
   Genes: PP_2909

6. Glutaryl-CoA dehydrogenase (citosol) (GLUTCOADHc), EC 1.3.8.6, 1.3.99.7
   Flavin adenine dinucleotide oxidized + Glutaryl-CoA mitochondria + H+ → Crotonoyl-CoA + CO2 + Flavin adenine dinucleotide reduced  (cytosol)
   Genes: PP_0158

7. Lysine racemase (LYSRC), EC 5.1.1.5, 5.1.1.9
   L-Lysine ⇌ D-Lysine  (cytosol)
   Genes: PP_3722

8. D Lysine2 oxoglutarate aminotransferase (DLYSOXGAT)
   2-Oxoglutarate + D-Lysine ⇌ 6-Amino-2-oxohexanoate + D-Glutamate  (cytosol)
   Genes: PP_3590

9. D Lysinepyruvate aminotransferase (DLYSPYRAT)
   D-Lysine + Pyruvate ⇌ 6-Amino-2-oxohexanoate + D-Alanine  (cytosol)
   Genes: PP_3590

10. L-aminoadipate-semialdehyde dehydrogenase (NADH) (AASAD3), EC 1.2.1.31
   L 2 Aminoadipate 6 semialdehyde C6H11NO3 + H2O + Nicotinamide adenine dinucleotide → L 2 Aminoadipate C6H10NO4 + 2 H+ + Nicotinamide adenine dinucleotide - reduced  (cytosol)
   Genes: PP_5258

Genes: PP_3591, PP_0214, PP_3590, PP_0158, PP_5257, PP_3722, PP_0213, PP_2909, PP_5258